# Pathogenic Escherichia coli infection - Escherichia coli O145:H28 RM13514 (EHEC)
KEGG pathway ecoo05130
Organism: Escherichia coli O145:H28 RM13514 (EHEC) (Prokaryotes > Bacteria > Enterobacteria > Escherichia)
Projected from a reference pathway through KEGG orthologs, so not all of it need apply to this organism.
Class: Human Diseases > Infectious disease: bacterial

Enteropathogenic E. coli (EPEC) and enterohemorrhagic E. coli (EHEC) are closely related pathogenic strains of Escherichia coli. The hallmark of EPEC/EHEC infections is induction of attaching and effacing (A/E) lesions that damage intestinal epithelial cells. The capacity to form A/E lesions is encoded mainly by the locus of enterocyte effacement (LEE) pathogenicity island. Tir, Map, EspF, EspG are known LEE-encoded effector proteins secreted via the type III secretion system, which is also LEE-encoded, into the host cell. EPEC and EHEC Tir's link the extracellular bacterium to the cell cytoskeleton. Map and EspF are involved in mitochondrion membrane permeabilization. EspG interacts with tubulins and stimulates microtubule destabilization. LEE-encoded adhesin or intimin (Eae) is exported via the general secretory pathway to the periplasm, where it is inserted into the outer membrane. In addition to Tir, two potential host cell-carried intimin receptors, beta1 integrin (ITGB1) and nucleolin (NCL), have so far been identified. The distinguishing feature of EHEC is the elaboration of Shiga-like toxin (Stx). Stx cleaves ribosomal RNA, thereby disrupting protein synthesis and killing the intoxicated epithelial or endothelial cells.

Interactions and regulation (reference wiring, genes placed by orthology):
eae activates tir.
nleB_2/nleB_3 inhibits gapC/gapA.

Genes:
stx2A (ECRM13514_3145): Shiga-like toxin II subunit A precursor [K11006]
stx2B (ECRM13514_3144): Shiga-like toxin II subunit B precursor [K11007]
espJ (ECRM13514_0847): T3SS secreted effector EspJ [K23648]
espG (ECRM13514_4721): T3SS effector protein EspG [K12785]
espH (ECRM13514_4698): T3SS effector protein EspH [K12788]
espB (ECRM13514_4688): Secretion system effector espB [K23650]
map_2 (ECRM13514_4696): T3SS effector protein Map [K12787]
espM (ECRM13514_1671): T3SS effector EspM [K23653]
eae (ECRM13514_4693): intimin adherence protein [K12790]
tir (ECRM13514_4695): translocated intimin receptor Tir [K12784]
tccP (ECRM13514_1145): T3SS secreted effector TccP [K12789]
gapC (ECRM13514_1978): NAD-dependent glyceraldehyde-3-phosphate dehydrogenase [K00134; EC 1.2.1.12]
gapA (ECRM13514_2279): NAD-dependent glyceraldehyde-3-phosphate dehydrogenase [K00134; EC 1.2.1.12]
nleE (ECRM13514_5385): T3SS effector protein NleE [K23654]
nleH (ECRM13514_0841): T3SS secreted effector NleH [K16042]
nleH_2 (ECRM13514_2531): T3SS effector protein NleH [K16042]
nleC (ECRM13514_2013): T3SS effector protein NleC [K23655]
nleB_2 (ECRM13514_2532): T3SS effector protein NleB [K23657]
nleB_3 (ECRM13514_5386): T3SS effector NleB [K23657]
nleF (ECRM13514_2530): T3SS effector protein NleF [K23658]
espZ (ECRM13514_4704): T3SS effector protein EspZ [K23659]
cif (ECRM13514_0843): Cell Inhibiting Factor (Cif) [K23660]
espF (ECRM13514_4684): T3SS secreted effector protein EspF [K12786]
ssaG (ECRM13514_4686): Type III secretion protein SsaG [K03221]
ECRM13514_4705: hypothetical protein [K23661]
nleA (ECRM13514_2844): T3SS effector protein NleA [K16041]

Compounds on the reference map, across all species:
Lipopolysaccharide; Phosphatidylethanolamine; 1-Acyl-sn-glycerol 3-phosphate

Modules complete in this genome:
EHEC pathogenicity signature, Shiga toxin (M00363)
EHEC/EPEC pathogenicity signature, T3SS and effectors (M00542)

Diseases:
Enterohemorrhagic Escherichia coli (EHEC) infection (H00277)
Enteropathogenic Escherichia coli (EPEC) infection (H00278)

Related pathways:
Flagellar assembly; Bacterial secretion system
